One subsystem of Path2Models BMID000000140843, a genome-scale metabolic model of Staphylococcus aureus (strain JH1): 1 reaction and 5 genes.
The model assigns no subsystems; reactions are grouped by the KEGG pathway of their KEGG reaction, so a group may be only a fragment of its pathway. Arrows are two-way because the pipeline did not curate directions.

- H(+) + malonyl-CoA(5-) + ADP + phosphate <=> acetyl-CoA(4-) + ATP + bicarbonate in the intracellular. Acetyl-CoA:carbon-dioxide ligase (ADP-forming) (EC 6.4.1.2), encoded by SaurJH1_1618 or SaurJH1_1619 or SaurJH1_1697 or SaurJH1_1790 or SaurJH1_1791. KEGG R00742.

Genes: SaurJH1_1618, SaurJH1_1619, SaurJH1_1697, SaurJH1_1790, SaurJH1_1791

Subsystem: Tetracycline biosynthesis